AGORA2 Lactobacillus paracasei subsp paracasei Lpp226: genome-scale metabolic model of Lactobacillus paracasei subsp paracasei Lpp226 (version 2.01)
AGORA2 reconstructs the metabolism of human-associated microbes: drafts from KBase/ModelSEED refined with the DEMETER pipeline (Heinken et al. 2023, PMID 36658342).

The model has 1493 reactions, 1446 metabolites and 1129 genes. Metabolites by compartment: cytoplasm 1276, extracellular 170.
Reactions are grouped by the subsystem they have in other AGORA2 strains.

Subsystems (reactions, genes):
- Exchange/demand reaction: 183, 126
- Transport, extracellular: 173, 174
- Glycerophospholipid metabolism: 163, 56
- Fatty acid synthesis: 81, 7
- Nucleotide interconversion: 69, 57
- Cell wall biosynthesis: 53, 41
- Glycolysis/gluconeogenesis: 36, 72
- Xenobiotics metabolism: 32, 26
- Pyruvate metabolism: 24, 49
- Pyrimidine synthesis: 22, 15
- Starch and sucrose metabolism: 22, 29
- Ubiquinone and other terpenoid-quinone biosynthesis: 21, 8
- Pentose phosphate pathway: 21, 51
- Fructose and mannose metabolism: 20, 48
- Valine, leucine, and isoleucine metabolism: 19, 10
- Folate metabolism: 19, 19
- Methionine and cysteine metabolism: 18, 31
- Peptide metabolism: 18, 3
- Pentose and glucuronate interconversions: 17, 25
- Flavonoid, isoflavonoid, and polyphenol metabolism: 17, 19
- Purine catabolism: 16, 18
- Glycine, serine, alanine, and threonine metabolism: 16, 21
- Histidine metabolism: 15, 18
- Vitamin B12 metabolism: 14, 5
- Respiration: 14, 20
- Arginine and proline metabolism: 13, 20
- Thiamine metabolism: 13, 20
- Galactose metabolism: 12, 27
- Aminosugar metabolism: 12, 21
- Miscellaneous: 12, 18
- NAD metabolism: 12, 13
- Lysine metabolism: 11, 15
- Propanoate metabolism: 11, 21
- Tryptophan metabolism: 11, 12
- Fatty acid oxidation: 11, 8
- Purine synthesis: 11, 14
- Phenylalanine metabolism: 11, 11
- CoA synthesis: 10, 10
- Inositol phosphate metabolism: 10, 11
- Alanine and aspartate metabolism: 10, 12
- Glyoxylate and dicarboxylate metabolism: 10, 12
- Beta-alanine metabolism: 9, 15
- Terpenoid backbone biosynthesis: 9, 7
- Pyrimidine catabolism: 8, 12
- Plant polysaccharide degradation: 8, 20
- Glutathione metabolism: 8, 11
- Vitamin B6 metabolism: 7, 10
- Glutamate metabolism: 7, 9
- Reactions with no subsystem: 6, 1
- Sulfur metabolism: 6, 11
- Sphingolipid metabolism: 6, 9
- Urea cycle: 6, 7
- Citric acid cycle: 6, 9
- Squalene and cholesterol synthesis: 6, 10
- Heme synthesis: 6, 1
- Tyrosine metabolism: 5, 20
- N-glycan degradation: 5, 8
- Vitamin B2 metabolism: 5, 8
- O-glycan degradation: 5, 5
- Benzoate degradation: 4, 7
- Butanoate metabolism: 4, 6
- Nucleotide salvage pathway: 4, 7
- Ascorbate and aldarate metabolism: 4, 6
- Drug metabolism: 4, 2
- Cholesterol metabolism: 4, 5
- Vitamin A metabolism: 4, 8
- Selenoamino acid metabolism: 4, 4
- Aminobenzoate degradation: 3, 2
- Biotin metabolism: 3, 8
- Tetrahydrobiopterin metabolism: 3, 1
- Nucleotide sugar metabolism: 3, 8
- Lipopolysaccharide biosynthesis: 3, 4
- Others: 3, 6
- Cyanoamino acid metabolism: 2, 3
- Tropane, piperidine and pyridine alkaloid biosynthesis: 2, 1
- Atrazine degradation: 2, 2
- C5-branched dibasic acid metabolism: 2, 3
- Vitamin C metabolism: 2, 1
- Bile acid metabolism: 2, 4
- tRNA Charging: 2, 1
- Bile acid synthesis: 2, 6
- Histone phosphorylation: 2, 6
- Limonene and pinene degradation: 2, 2
- Unassigned: 2, 7
- ROS detoxification: 2, 4
- Methane metabolism: 1, 3
- Caffeine metabolism: 1, 1
- Toluene degradation: 1, 1
- Heparan sulfate degradation: 1, 2
- Geraniol degradation: 1, 2
- Xylene degradation: 1, 1
- Glycosphingolipid metabolism: 1, 3
- Arachidonic acid metabolism: 1, 1
- Biosynthesis of siderophore group nonribosomal peptides: 1, 1
- Primary amine metabolism: 1, 3
- Chloroalkane and chloroalkene degradation: 1, 1
- Oxidative phosphorylation: 1, 4
- Lipoate metabolism: 1, 1
- Carbon fixation in photosynthetic organisms: 1, 3
- Steroid metabolism: 1, 2
- Taurine and hypotaurine metabolism: 1, 2
- CoA catabolism: 1, 1
- Transport: 1, 0